# Metabolic pathways - Sphingobium fuliginis ATCC 27551 (part 2 of 5)
KEGG pathway sufl01100
Organism: Sphingobium fuliginis ATCC 27551 (Prokaryotes > Bacteria > Alphaproteobacteria > Sphingobium)
Genes are placed on KEGG's reference pathway by orthology. The organism may not use every step.
Only part of this genome's gene assignments is listed here.

Entner-Doudoroff pathway, glucose-6P => glyceraldehyde-3P + pyruvate (module M00008, complete in this genome):
1) beta-D-Glucose 6-phosphate <=> D-Glucono-1,5-lactone 6-phosphate. beta-D-Glucose 6-phosphate + NADP+ <=> D-Glucono-1,5-lactone 6-phosphate + NADPH + H+ (R02736, EC 1.1.1.363, 1.1.1.49). Catalysed by glucose-6-phosphate 1-dehydrogenase: zwf (FIL70_09195).
2) D-Glucono-1,5-lactone 6-phosphate <=> 6-Phospho-D-gluconate. D-Glucono-1,5-lactone 6-phosphate + H2O <=> 6-Phospho-D-gluconate (R02035, EC 3.1.1.31). Catalysed by 6-phosphogluconolactonase: pgl (FIL70_09175).
3) 6-Phospho-D-gluconate <=> 2-Dehydro-3-deoxy-6-phospho-D-gluconate. Reaction R02036.
4) 2-Dehydro-3-deoxy-6-phospho-D-gluconate <=> D-Glyceraldehyde 3-phosphate + Pyruvate (R05605, EC 4.1.2.14). Catalysed by 2-dehydro-3-deoxyphosphogluconate aldolase / (4S)-4-hydroxy-2-oxoglutarate aldolase: eda (FIL70_09210).

Coenzyme A biosynthesis, pantothenate => CoA (module M00120, complete in this genome):
1) Pantothenate <=> D-4'-Phosphopantothenate. Reaction R03018.
2) D-4'-Phosphopantothenate <=> (R)-4'-Phosphopantothenoyl-L-cysteine. CTP + D-4'-Phosphopantothenate + L-Cysteine <=> CMP + Diphosphate + (R)-4'-Phosphopantothenoyl-L-cysteine (R04231, EC 6.3.2.5). Catalysed by phosphopantothenoylcysteine decarboxylase / phosphopantothenate---cysteine ligase: coaBC (FIL70_13110).
3) (R)-4'-Phosphopantothenoyl-L-cysteine <=> Pantetheine 4'-phosphate. (R)-4'-Phosphopantothenoyl-L-cysteine <=> Pantetheine 4'-phosphate + CO2 (R03269, EC 4.1.1.36). Catalysed by phosphopantothenoylcysteine decarboxylase / phosphopantothenate---cysteine ligase: coaBC.
4) Pantetheine 4'-phosphate <=> Dephospho-CoA. ATP + Pantetheine 4'-phosphate <=> Diphosphate + Dephospho-CoA (R03035, EC 2.7.7.3). Catalysed by pantetheine-phosphate adenylyltransferase: coaD (FIL70_14240).
5) Dephospho-CoA <=> CoA. Reaction R00130.

Biotin biosynthesis, pimeloyl-ACP/CoA => biotin (module M00123, complete in this genome):
1) Pimeloyl-[acyl-carrier protein] <=> 8-Amino-7-oxononanoate. Reaction R10124.
2) New starting compound: Pimeloyl-CoA <=> 8-Amino-7-oxononanoate. Reaction R03210.
3) 8-Amino-7-oxononanoate <=> 7,8-Diaminononanoate. S-Adenosyl-L-methionine + 8-Amino-7-oxononanoate <=> S-Adenosyl-4-methylthio-2-oxobutanoate + 7,8-Diaminononanoate (R03231, EC 2.6.1.62). Catalysed by adenosylmethionine---8-amino-7-oxononanoate aminotransferase: FIL70_16520.
4) 7,8-Diaminononanoate <=> Dethiobiotin. ATP + 7,8-Diaminononanoate + CO2 <=> ADP + Orthophosphate + Dethiobiotin (R03182, EC 6.3.3.3). Catalysed by dethiobiotin synthetase: bioD (FIL70_16505).
5) Dethiobiotin <=> Biotin. Dethiobiotin + Sulfur donor + 2 S-Adenosyl-L-methionine + 2 e- + 2 H+ <=> Biotin + 2 L-Methionine + 2 5'-Deoxyadenosine (R01078, EC 2.8.1.6). Catalysed by biotin synthase: bioB (FIL70_07755).

Arginine biosynthesis, ornithine => arginine (module M00844, complete in this genome):
1) Carbamoyl phosphate + L-Ornithine <=> L-Citrulline. Carbamoyl phosphate + L-Ornithine <=> Orthophosphate + L-Citrulline (R01398, EC 2.1.3.3). Catalysed by ornithine carbamoyltransferase: argF (FIL70_13580).
2) L-Citrulline + L-Aspartate <=> N-(L-Arginino)succinate. ATP + L-Citrulline + L-Aspartate <=> AMP + Diphosphate + N-(L-Arginino)succinate (R01954, EC 6.3.4.5). Catalysed by argininosuccinate synthase: FIL70_17690.
3) N-(L-Arginino)succinate <=> L-Arginine + Fumarate. N-(L-Arginino)succinate <=> Fumarate + L-Arginine (R01086, EC 4.3.2.1). Catalysed by argininosuccinate lyase: argH (FIL70_12835).

Assimilatory nitrate reduction, nitrate => ammonia (module M00531, complete in this genome):
1) Nitrate <=> Nitrite. Reaction R00791 or R00794 or R00796 or R00798.
2) Nitrite <=> Ammonia. Ammonia + 3 NAD+ + 2 H2O <=> Nitrite + 3 NADH + 3 H+ (R00787, EC 1.7.1.4). Catalysed by nitrite reductase [NAD(P)H] small subunit: nirD (FIL70_12760). Alternatively: Ammonia + 3 NADP+ + 2 H2O <=> Nitrite + 3 NADPH + 3 H+ (R00789, EC 1.7.1.4). Catalysed by nitrite reductase [NAD(P)H] small subunit: nirD.

Phosphate acetyltransferase-acetate kinase pathway, acetyl-CoA => acetate (module M00579, complete in this genome):
1) Acetyl-CoA <=> Acetyl phosphate. Acetyl-CoA + Orthophosphate <=> CoA + Acetyl phosphate (R00230, EC 2.3.1.8). Catalysed by phosphate acetyltransferase: FIL70_04280.
2) Acetyl phosphate <=> Acetate. ATP + Acetate <=> ADP + Acetyl phosphate (R00315, EC 2.7.2.1). Catalysed by acetate kinase: FIL70_04275.

Proline degradation, proline => glutamate (module M00970, complete in this genome):
1) L-Proline <=> (S)-1-Pyrroline-5-carboxylate. L-Proline + Quinone <=> (S)-1-Pyrroline-5-carboxylate + Hydroquinone (R01253, EC 1.5.5.2). Catalysed by RHH-type transcriptional regulator, proline utilization regulon repressor / proline dehydrogenase / delta 1-pyrroline-5-carboxylate dehydrogenase: putA (FIL70_20395).
2) (S)-1-Pyrroline-5-carboxylate <=> L-Glutamate 5-semialdehyde. L-Glutamate 5-semialdehyde <=> (S)-1-Pyrroline-5-carboxylate + H2O (R03314). Non-enzymatic.
3) L-Glutamate 5-semialdehyde <=> L-Glutamate. L-Glutamate 5-semialdehyde + NADP+ + H2O <=> L-Glutamate + NADPH + H+ (R13148, EC 1.2.1.88). Catalysed by RHH-type transcriptional regulator, proline utilization regulon repressor / proline dehydrogenase / delta 1-pyrroline-5-carboxylate dehydrogenase: putA.

Zeaxanthin biosynthesis, lycopene => beta-carotene => zeaxanthin (module M01045, complete in this genome):
1) Lycopene <=> gamma-Carotene (R05341, EC 5.5.1.19). Catalysed by lycopene beta-cyclase: crtY (FIL70_16710).
2) gamma-Carotene <=> beta-Carotene (R03824, EC 5.5.1.19). Catalysed by lycopene beta-cyclase: crtY.
3) beta-Carotene => beta-Cryptoxanthin. Reaction R07558.
4) beta-Cryptoxanthin => Zeaxanthin. Reaction R07559.

Reductive pentose phosphate cycle (Calvin cycle) (module M00165, partly present):
1) CO2 + D-Ribulose 1,5-bisphosphate <=> 3-Phospho-D-glycerate. Reaction R00024.
2) 3-Phospho-D-glycerate <=> 3-Phospho-D-glyceroyl phosphate. Reaction R01512 (FIL70_09800), as in step 4 of module M00003.
3) 3-Phospho-D-glyceroyl phosphate <=> D-Glyceraldehyde 3-phosphate. Reaction R01061 (gap), as in step 5 of module M00003.
4) D-Glyceraldehyde 3-phosphate <=> Glycerone phosphate. Reaction R01015 (FIL70_02730), as in step 6 of module M00003.
5) D-Glyceraldehyde 3-phosphate + Glycerone phosphate <=> D-Fructose 1,6-bisphosphate. Reaction R01068 (FIL70_09795), as in step 7 of module M00003.
6) D-Fructose 1,6-bisphosphate <=> D-Fructose 6-phosphate. Reaction R00762 (FIL70_10540, glpX), as in step 8 of module M00003.
7) D-Fructose 6-phosphate + D-Glyceraldehyde 3-phosphate <=> D-Erythrose 4-phosphate + D-Xylulose 5-phosphate. Reaction R01067 (tkt), as in step 1 of module M00007.
8) D-Erythrose 4-phosphate + Glycerone phosphate <=> Sedoheptulose 1,7-bisphosphate. Sedoheptulose 1,7-bisphosphate <=> Glycerone phosphate + D-Erythrose 4-phosphate (R01829, EC 4.1.2.13). Catalysed by fructose-bisphosphate aldolase, class I: FIL70_09795.
9) From the product of step 7: D-Erythrose 4-phosphate + D-Fructose 6-phosphate <=> Sedoheptulose 7-phosphate + D-Glyceraldehyde 3-phosphate. Reaction R08575 (fsa), as in step 2 of module M00007.
10) From the product of step 8: Sedoheptulose 1,7-bisphosphate <=> Sedoheptulose 7-phosphate. Sedoheptulose 1,7-bisphosphate + H2O <=> Sedoheptulose 7-phosphate + Orthophosphate (R01845, EC 3.1.3.11, 3.1.3.37). Catalysed by fructose-1,6-bisphosphatase II / sedoheptulose-1,7-bisphosphatase: glpX.
11) Sedoheptulose 7-phosphate + D-Glyceraldehyde 3-phosphate <=> D-Ribose 5-phosphate + D-Xylulose 5-phosphate. Reaction R01641 (tkt), as in step 3 of module M00007.
12) D-Ribose 5-phosphate <=> D-Ribulose 5-phosphate. Reaction R01056 (rpiB), as in step 5 of module M00007.
13) From the product of step 11: D-Xylulose 5-phosphate <=> D-Ribulose 5-phosphate. Reaction R01529.
14) D-Ribulose 5-phosphate <=> D-Ribulose 1,5-bisphosphate. Reaction R01523.

Cobalamin biosynthesis, anaerobic, uroporphyrinogen III => sirohydrochlorin => cobyrinate a,c-diamide (module M00924, partly present):
1) Uroporphyrinogen III <=> Precorrin 2. 2 S-Adenosyl-L-methionine + Uroporphyrinogen III <=> 2 S-Adenosyl-L-homocysteine + Precorrin 2 (R03194, EC 2.1.1.107). Catalysed by uroporphyrin-III C-methyltransferase / precorrin-2 dehydrogenase / sirohydrochlorin ferrochelatase: FIL70_12820; uroporphyrin-III C-methyltransferase: cobA (FIL70_02580), cobA (FIL70_12750).
2) Precorrin 2 <=> Sirohydrochlorin. Precorrin 2 + NAD+ <=> Sirohydrochlorin + NADH + H+ (R03947, EC 1.3.1.76). Catalysed by uroporphyrin-III C-methyltransferase / precorrin-2 dehydrogenase / sirohydrochlorin ferrochelatase: FIL70_12820.
3) Sirohydrochlorin <=> Cobalt-sirohydrochlorin. Reaction R05807.
4) Cobalt-sirohydrochlorin <=> Cobalt-factor III. Cobalt-sirohydrochlorin + S-Adenosyl-L-methionine <=> Cobalt-factor III + S-Adenosyl-L-homocysteine (R05808, EC 2.1.1.151). Catalysed by precorrin-2/cobalt-factor-2 C20-methyltransferase: cobI (FIL70_22570).
5) Cobalt-factor III <=> Cobalt-precorrin 4. S-Adenosyl-L-methionine + Cobalt-factor III + Reduced acceptor <=> S-Adenosyl-L-homocysteine + Cobalt-precorrin 4 + Acceptor (R11580, EC 2.1.1.272). Catalysed by precorrin-3B C17-methyltransferase / cobalt-factor III methyltransferase: cobJ (FIL70_22575).
6) Cobalt-precorrin 4 <=> Cobalt-precorrin 5A. Cobalt-precorrin 4 + S-Adenosyl-L-methionine <=> Cobalt-precorrin 5A + S-Adenosyl-L-homocysteine (R05810, EC 2.1.1.271). Catalysed by precorrin-4/cobalt-precorrin-4 C11-methyltransferase: cobM (FIL70_22595).
7) Cobalt-precorrin 5A <=> Cobalt-precorrin 5B. Cobalt-precorrin 5A + H2O <=> Cobalt-precorrin 5B + Acetaldehyde (R07772, EC 3.7.1.12). Catalysed by cobalt-precorrin 5A hydrolase: FIL70_22590.
8) Cobalt-precorrin 5B <=> Cobalt-precorrin 6. Reaction R07773.
9) Cobalt-precorrin 6 <=> Cobalt-dihydro-precorrin 6. Cobalt-precorrin 6 + NADH + H+ <=> Cobalt-dihydro-precorrin 6 + NAD+ (R05812, EC 1.3.1.106). Catalysed by precorrin-6A/cobalt-precorrin-6A reductase: FIL70_22580.
10) Cobalt-dihydro-precorrin 6 <=> Cobalt-precorrin 7. Cobalt-dihydro-precorrin 6 + S-Adenosyl-L-methionine <=> Cobalt-precorrin 7 + S-Adenosyl-L-homocysteine + CO2 (R07774, EC 2.1.1.196). Catalysed by precorrin-6B C5,15-methyltransferase / cobalt-precorrin-6B C5,C15-methyltransferase: cbiE (FIL70_22585).
11) Cobalt-precorrin 7 <=> Cobalt-precorrin 8. Cobalt-precorrin 7 + S-Adenosyl-L-methionine <=> Cobalt-precorrin 8 + S-Adenosyl-L-homocysteine (R07775, EC 2.1.1.289). Catalysed by precorrin-6B C5,15-methyltransferase / cobalt-precorrin-6B C5,C15-methyltransferase: cbiE.
12) Cobalt-precorrin 8 <=> Cobyrinate (R05814, EC 5.4.99.60). Catalysed by precorrin-8X/cobalt-precorrin-8 methylmutase: FIL70_22565.
13) Cobyrinate <=> Cob(II)yrinate a,c diamide. Cobyrinate + 2 L-Glutamine + 2 ATP + 2 H2O <=> Cob(II)yrinate a,c diamide + 2 L-Glutamate + 2 ADP + 2 Orthophosphate (R05815, EC 6.3.5.11). Catalysed by cobyrinic acid a,c-diamide synthase: FIL70_22600.

Tetrahydrofolate biosynthesis, GTP => THF (module M00126, partly present):
1) GTP <=> Formamidopyrimidine nucleoside triphosphate. GTP + H2O <=> Formamidopyrimidine nucleoside triphosphate (R00428, EC 3.5.4.16). Catalysed by GTP cyclohydrolase IA: folE (FIL70_09140).
2) Formamidopyrimidine nucleoside triphosphate <=> 2,5-Diaminopyrimidine nucleoside triphosphate. Formamidopyrimidine nucleoside triphosphate + H2O <=> 2,5-Diaminopyrimidine nucleoside triphosphate + Formate (R05046, EC 3.5.4.16). Catalysed by GTP cyclohydrolase IA: folE.
3) 2,5-Diaminopyrimidine nucleoside triphosphate <=> 2,5-Diamino-6-(5'-triphosphoryl-3',4'-trihydroxy-2'-oxopentyl)-amino-4-oxopyrimidine (R05048, EC 3.5.4.16). Catalysed by GTP cyclohydrolase IA: folE.
4) 2,5-Diamino-6-(5'-triphosphoryl-3',4'-trihydroxy-2'-oxopentyl)-amino-4-oxopyrimidine <=> 7,8-Dihydroneopterin 3'-triphosphate. 7,8-Dihydroneopterin 3'-triphosphate + H2O <=> 2,5-Diamino-6-(5'-triphosphoryl-3',4'-trihydroxy-2'-oxopentyl)-amino-4-oxopyrimidine (R04639, EC 3.5.4.16). Catalysed by GTP cyclohydrolase IA: folE.
5) 7,8-Dihydroneopterin 3'-triphosphate <=> Dihydroneopterin phosphate. Reaction R04638.
6) Dihydroneopterin phosphate <=> 7,8-Dihydroneopterin. Reaction R04621.
7) 7,8-Dihydroneopterin <=> 6-(Hydroxymethyl)-7,8-dihydropterin. 7,8-Dihydroneopterin <=> Glycolaldehyde + 6-(Hydroxymethyl)-7,8-dihydropterin (R03504, EC 4.1.2.25). Catalysed by 7,8-dihydroneopterin aldolase/epimerase/oxygenase: FIL70_03560, FIL70_20915.
8) 6-(Hydroxymethyl)-7,8-dihydropterin <=> 6-Hydroxymethyl-7,8-dihydropterin diphosphate. ATP + 6-(Hydroxymethyl)-7,8-dihydropterin <=> AMP + 6-Hydroxymethyl-7,8-dihydropterin diphosphate (R03503, EC 2.7.6.3). Catalysed by 2-amino-4-hydroxy-6-hydroxymethyldihydropteridine diphosphokinase: folK (FIL70_05480).
9) From the product of step 7: 6-(Hydroxymethyl)-7,8-dihydropterin <=> Dihydropteroate. 6-(Hydroxymethyl)-7,8-dihydropterin + 4-Aminobenzoate <=> Dihydropteroate + H2O (R03066, EC 2.5.1.15). Catalysed by dihydropteroate synthase: folP (FIL70_00425).
10) From the product of step 8: 6-Hydroxymethyl-7,8-dihydropterin diphosphate <=> Dihydropteroate. 6-Hydroxymethyl-7,8-dihydropterin diphosphate + 4-Aminobenzoate <=> Diphosphate + Dihydropteroate (R03067, EC 2.5.1.15). Catalysed by dihydropteroate synthase: folP.
11) Dihydropteroate <=> Dihydrofolate. ATP + Dihydropteroate + L-Glutamate <=> ADP + Orthophosphate + Dihydrofolate (R02237, EC 6.3.2.12, 6.3.2.17). Catalysed by dihydrofolate synthase / folylpolyglutamate synthase: FIL70_05745.
12) Dihydrofolate <=> Tetrahydrofolate. Reaction R00936 or R00939.

Pentose phosphate pathway (Pentose phosphate cycle) (module M00004, partly present):
1) beta-D-Glucose 6-phosphate <=> D-Glucono-1,5-lactone 6-phosphate. Reaction R02736 (zwf), as in step 1 of module M00008. Alternatively: beta-D-Glucose 6-phosphate + NAD+ <=> D-Glucono-1,5-lactone 6-phosphate + NADH + H+ (R10907, EC 1.1.1.363). Catalysed by glucose-6-phosphate 1-dehydrogenase: zwf.
2) D-Glucono-1,5-lactone 6-phosphate <=> 6-Phospho-D-gluconate. Reaction R02035 (pgl), as in step 2 of module M00008.
3) 6-Phospho-D-gluconate <=> D-Ribulose 5-phosphate. Reaction R01528 or R10221.
4) D-Ribulose 5-phosphate <=> D-Xylulose 5-phosphate. Reaction R01529.
5) From the product of step 3: D-Ribulose 5-phosphate <=> D-Ribose 5-phosphate. Reaction R01056 (rpiB), as in step 5 of module M00007.
6) D-Ribose 5-phosphate + D-Xylulose 5-phosphate <=> Sedoheptulose 7-phosphate + D-Glyceraldehyde 3-phosphate. Reaction R01641 (tkt), as in step 3 of module M00007.
7) Sedoheptulose 7-phosphate + D-Glyceraldehyde 3-phosphate <=> D-Erythrose 4-phosphate + D-Fructose 6-phosphate. Reaction R08575 (fsa), as in step 2 of module M00007.
8) D-Erythrose 4-phosphate + D-Xylulose 5-phosphate <=> D-Fructose 6-phosphate + D-Glyceraldehyde 3-phosphate. Reaction R01067 (tkt), as in step 1 of module M00007.
9) D-Fructose 6-phosphate <=> alpha-D-Glucose 6-phosphate. alpha-D-Glucose 6-phosphate <=> D-Fructose 6-phosphate (R13199, EC 5.3.1.9). Catalysed by glucose-6-phosphate isomerase: FIL70_07800.
10) alpha-D-Glucose 6-phosphate <=> beta-D-Glucose 6-phosphate (R02739, EC 5.3.1.9). Catalysed by glucose-6-phosphate isomerase: FIL70_07800.

Glycolysis (Embden-Meyerhof pathway), glucose => pyruvate (module M00001, partly present):
1) alpha-D-Glucose <=> alpha-D-Glucose 6-phosphate. ATP + alpha-D-Glucose <=> ADP + alpha-D-Glucose 6-phosphate (R01786, EC 2.7.1.2). Catalysed by glucokinase: glk (FIL70_09205).
2) alpha-D-Glucose 6-phosphate <=> D-Fructose 6-phosphate. Reaction R13199 (FIL70_07800), as in step 9 of module M00004.
3) D-Fructose 6-phosphate <=> D-Fructose 1,6-bisphosphate. Reaction R00756 or R05805.
4) D-Fructose 1,6-bisphosphate <=> Glycerone phosphate + D-Glyceraldehyde 3-phosphate. Reaction R01068 (FIL70_09795), as in step 7 of module M00003.
5) Glycerone phosphate <=> D-Glyceraldehyde 3-phosphate. Reaction R01015 (FIL70_02730), as in step 6 of module M00003.
6) D-Glyceraldehyde 3-phosphate <=> 3-Phospho-D-glyceroyl phosphate. Reaction R01061 (gap), as in step 5 of module M00003.
7) 3-Phospho-D-glyceroyl phosphate <=> 3-Phospho-D-glycerate. Reaction R01512 (FIL70_09800), as in step 4 of module M00003.
8) 3-Phospho-D-glycerate <=> 2-Phospho-D-glycerate. Reaction R01518 (gpmA), as in step 3 of module M00003.
9) 2-Phospho-D-glycerate <=> Phosphoenolpyruvate. Reaction R00658 (FIL70_05140), as in step 2 of module M00003.
10) Phosphoenolpyruvate <=> Pyruvate. ATP + Pyruvate <=> ADP + Phosphoenolpyruvate (R00200, EC 2.7.1.40). Catalysed by pyruvate kinase: pyk (FIL70_14300).

Heme biosynthesis, plants and bacteria, glutamate => heme (module M00121, partly present):
1) L-Glutamate <=> L-Glutamyl-tRNA(Glu). tRNA(Glu) + L-Glutamate + ATP <=> L-Glutamyl-tRNA(Glu) + Diphosphate + AMP (R05578, EC 6.1.1.17). Catalysed by glutamyl-tRNA synthetase: FIL70_01695, FIL70_16255.
2) L-Glutamyl-tRNA(Glu) <=> (S)-4-Amino-5-oxopentanoate. Reaction R04109.
3) (S)-4-Amino-5-oxopentanoate <=> 5-Aminolevulinate. Reaction R02272.
4) 5-Aminolevulinate <=> Porphobilinogen. 2 5-Aminolevulinate <=> Porphobilinogen + 2 H2O (R00036, EC 4.2.1.24). Catalysed by porphobilinogen synthase: hemB (FIL70_09225).
5) Porphobilinogen <=> Hydroxymethylbilane. 4 Porphobilinogen + H2O <=> Hydroxymethylbilane + 4 Ammonia (R00084, EC 2.5.1.61). Catalysed by hydroxymethylbilane synthase: hemC (FIL70_16275).
6) Hydroxymethylbilane <=> Uroporphyrinogen III. Hydroxymethylbilane <=> Uroporphyrinogen III + H2O (R03165, EC 4.2.1.75). Catalysed by uroporphyrinogen-III synthase: FIL70_16270.
7) Uroporphyrinogen III <=> Coproporphyrinogen III. Uroporphyrinogen III <=> Coproporphyrinogen III + 4 CO2 (R03197, EC 4.1.1.37). Catalysed by uroporphyrinogen decarboxylase: FIL70_15630.
8) Coproporphyrinogen III <=> Protoporphyrinogen IX. Coproporphyrinogen III + Oxygen <=> Protoporphyrinogen IX + 2 CO2 + 2 H2O (R03220, EC 1.3.3.3). Catalysed by coproporphyrinogen III oxidase: hemF (FIL70_13530). Alternatively: Coproporphyrinogen III + 2 S-Adenosyl-L-methionine <=> Protoporphyrinogen IX + 2 CO2 + 2 L-Methionine + 2 5'-Deoxyadenosine (R06895, EC 1.3.98.3). Catalysed by oxygen-independent coproporphyrinogen III oxidase: hemN (FIL70_20120).
9) Protoporphyrinogen IX <=> Protoporphyrin. Protoporphyrinogen IX + 3 Acceptor <=> Protoporphyrin + 3 Reduced acceptor (R12605, EC 1.3.99.-). Catalysed by protoporphyrinogen IX oxidase: FIL70_15625.
10) Protoporphyrin <=> Heme. Protoporphyrin + Fe2+ <=> Heme + 2 H+ (R00310, EC 4.98.1.1). Catalysed by protoporphyrin/coproporphyrin ferrochelatase: FIL70_00245.

Cobalamin biosynthesis, aerobic, uroporphyrinogen III => precorrin 2 => cobyrinate a,c-diamide (module M00925, partly present):
1) Uroporphyrinogen III <=> Precorrin 2. Reaction R03194 (FIL70_12820, cobA), as in step 1 of module M00924.
2) Precorrin 2 <=> Precorrin 3A. S-Adenosyl-L-methionine + Precorrin 2 <=> S-Adenosyl-L-homocysteine + Precorrin 3A + H+ (R03948, EC 2.1.1.130). Catalysed by precorrin-2/cobalt-factor-2 C20-methyltransferase: cobI.
3) Precorrin 3A <=> Precorrin 3B. Reaction R05217.
4) Precorrin 3B <=> Precorrin 4. S-Adenosyl-L-methionine + Precorrin 3B <=> S-Adenosyl-L-homocysteine + Precorrin 4 (R05180, EC 2.1.1.131). Catalysed by precorrin-3B C17-methyltransferase / cobalt-factor III methyltransferase: cobJ.
5) Precorrin 4 <=> Precorrin 5. S-Adenosyl-L-methionine + Precorrin 4 <=> S-Adenosyl-L-homocysteine + Precorrin 5 (R05181, EC 2.1.1.133). Catalysed by precorrin-4/cobalt-precorrin-4 C11-methyltransferase: cobM.
6) Precorrin 5 <=> Precorrin 6X. Reaction R05219.
7) Precorrin 6X <=> Precorrin 6Y. Precorrin 6Y + NADP+ <=> Precorrin 6X + NADPH + H+ (R05150, EC 1.3.1.54). Catalysed by precorrin-6A/cobalt-precorrin-6A reductase: FIL70_22580.
8) Precorrin 6Y <=> Precorrin 8X. 2 S-Adenosyl-L-methionine + Precorrin 6Y <=> 2 S-Adenosyl-L-homocysteine + Precorrin 8X + CO2 (R05149, EC 2.1.1.132). Catalysed by precorrin-6B C5,15-methyltransferase / cobalt-precorrin-6B C5,C15-methyltransferase: cbiE.
9) Precorrin 8X <=> Hydrogenobyrinate (R05177, EC 5.4.99.61). Catalysed by precorrin-8X/cobalt-precorrin-8 methylmutase: FIL70_22565.
10) Hydrogenobyrinate <=> Hydrogenobyrinate a,c diamide. Hydrogenobyrinate + 2 L-Glutamine + 2 ATP + 2 H2O <=> Hydrogenobyrinate a,c diamide + 2 Orthophosphate + 2 L-Glutamate + 2 ADP (R05224, EC 6.3.5.9). Catalysed by cobyrinic acid a,c-diamide synthase: FIL70_22600.
11) Hydrogenobyrinate a,c diamide <=> Cob(II)yrinate a,c diamide. Hydrogenobyrinate a,c diamide + Cobalt ion + ATP + H2O <=> Cob(II)yrinate a,c diamide + Orthophosphate + ADP + H+ (R05227, EC 6.6.1.2). Catalysed by cobaltochelatase CobS: cobS (FIL70_16090); cobaltochelatase CobT: cobT (FIL70_16075).

Pimeloyl-ACP biosynthesis, BioC-BioH pathway, malonyl-ACP => pimeloyl-ACP (module M00572, partly present):
1) Malonyl-[acyl-carrier protein] <=> Malonyl-[acp] methyl ester. Reaction R09543.
2) Malonyl-[acp] methyl ester <=> 3-Ketoglutaryl-[acp] methyl ester. Malonyl-[acp] methyl ester + Malonyl-[acyl-carrier protein] <=> 3-Ketoglutaryl-[acp] methyl ester + CO2 + Acyl-carrier protein (R10115, EC 2.3.1.179). Catalysed by 3-oxoacyl-[acyl-carrier-protein] synthase II: fabF.
3) 3-Ketoglutaryl-[acp] methyl ester <=> 3-Hydroxyglutaryl-[acp] methyl ester. 3-Ketoglutaryl-[acp] methyl ester + NADPH + H+ <=> 3-Hydroxyglutaryl-[acp] methyl ester + NADP+ (R10116, EC 1.1.1.100). Catalysed by 3-oxoacyl-[acyl-carrier protein] reductase: FIL70_05445, FIL70_20340.
4) 3-Hydroxyglutaryl-[acp] methyl ester <=> Enoylglutaryl-[acp] methyl ester. 3-Hydroxyglutaryl-[acp] methyl ester <=> Enoylglutaryl-[acp] methyl ester + H2O (R10117, EC 4.2.1.59). Catalysed by 3-hydroxyacyl-[acyl-carrier-protein] dehydratase: fabZ.
5) Enoylglutaryl-[acp] methyl ester <=> Glutaryl-[acp] methyl ester. Enoylglutaryl-[acp] methyl ester + NADPH + H+ <=> Glutaryl-[acp] methyl ester + NADP+ (R10118, EC 1.3.1.10). Catalysed by enoyl-[acyl-carrier protein] reductase I: fabI.
6) Glutaryl-[acp] methyl ester <=> 3-Ketopimeloyl-[acp] methyl ester. Glutaryl-[acp] methyl ester + Malonyl-[acyl-carrier protein] <=> 3-Ketopimeloyl-[acp] methyl ester + CO2 + Acyl-carrier protein (R10119, EC 2.3.1.179). Catalysed by 3-oxoacyl-[acyl-carrier-protein] synthase II: fabF.
7) 3-Ketopimeloyl-[acp] methyl ester <=> 3-Hydroxypimeloyl-[acp] methyl ester. 3-Ketopimeloyl-[acp] methyl ester + NADPH + H+ <=> 3-Hydroxypimeloyl-[acp] methyl ester + NADP+ (R10120, EC 1.1.1.100). Catalysed by 3-oxoacyl-[acyl-carrier protein] reductase: FIL70_05445, FIL70_20340.
8) 3-Hydroxypimeloyl-[acp] methyl ester <=> Enoylpimeloyl-[acp] methyl ester. 3-Hydroxypimeloyl-[acp] methyl ester <=> Enoylpimeloyl-[acp] methyl ester + H2O (R10121, EC 4.2.1.59). Catalysed by 3-hydroxyacyl-[acyl-carrier-protein] dehydratase: fabZ.
9) Enoylpimeloyl-[acp] methyl ester <=> Pimeloyl-[acyl-carrier protein] methyl ester. Enoylpimeloyl-[acp] methyl ester + NADPH + H+ <=> Pimeloyl-[acyl-carrier protein] methyl ester + NADP+ (R10122, EC 1.3.1.10). Catalysed by enoyl-[acyl-carrier protein] reductase I: fabI.
10) Pimeloyl-[acyl-carrier protein] methyl ester <=> Pimeloyl-[acyl-carrier protein]. Reaction R09725.

PreQ1 biosynthesis, GTP => 7-Aminomethyl-7-deazaguanine (module M00988, partly present):
1) GTP <=> Formamidopyrimidine nucleoside triphosphate. Reaction R00428 (folE), as in step 1 of module M00126.
2) Formamidopyrimidine nucleoside triphosphate <=> 2,5-Diaminopyrimidine nucleoside triphosphate. Reaction R05046 (folE), as in step 2 of module M00126.
3) 2,5-Diaminopyrimidine nucleoside triphosphate <=> 2,5-Diamino-6-(5'-triphosphoryl-3',4'-trihydroxy-2'-oxopentyl)-amino-4-oxopyrimidine. Reaction R05048 (folE), as in step 3 of module M00126.
4) 2,5-Diamino-6-(5'-triphosphoryl-3',4'-trihydroxy-2'-oxopentyl)-amino-4-oxopyrimidine <=> 7,8-Dihydroneopterin 3'-triphosphate. Reaction R04639 (folE), as in step 4 of module M00126.
5) 7,8-Dihydroneopterin 3'-triphosphate <=> 6-Carboxy-5,6,7,8-tetrahydropterin. Reaction R09959.
6) 6-Carboxy-5,6,7,8-tetrahydropterin <=> 7-Carboxy-7-carbaguanine. 6-Carboxy-5,6,7,8-tetrahydropterin <=> 7-Carboxy-7-carbaguanine + Ammonia (R10002, EC 4.3.99.3). Catalysed by 7-carboxy-7-deazaguanine synthase: queE (FIL70_13560).
7) 7-Carboxy-7-carbaguanine <=> 7-Cyano-7-carbaguanine. 2 ATP + Ammonia + 7-Carboxy-7-carbaguanine <=> 2 AMP + 2 Diphosphate + 7-Cyano-7-carbaguanine (R09978, EC 6.3.4.20). Catalysed by 7-cyano-7-deazaguanine synthase: queC (FIL70_13565).
8) 7-Cyano-7-carbaguanine <=> 7-Aminomethyl-7-carbaguanine. 7-Aminomethyl-7-carbaguanine + 2 NADP+ <=> 7-Cyano-7-carbaguanine + 2 NADPH + 2 H+ (R07605, EC 1.7.1.13). Catalysed by 7-cyano-7-deazaguanine reductase: queF (FIL70_18020).

F420 biosynthesis, archaea (module M00378, partly present):
1) 5-Amino-6-(1-D-ribitylamino)uracil <=> 5-Amino-5-(4-hydroxybenzyl)-6-(D-ribitylimino)-5,6-dihydrouracil. 5-Amino-6-(1-D-ribitylamino)uracil + L-Tyrosine + S-Adenosyl-L-methionine <=> 5-Amino-5-(4-hydroxybenzyl)-6-(D-ribitylimino)-5,6-dihydrouracil + Iminoglycine + L-Methionine + 5'-Deoxyadenosine (R12161, EC 2.5.1.147). Catalysed by FO synthase: cofH (FIL70_06835).
2) 5-Amino-5-(4-hydroxybenzyl)-6-(D-ribitylimino)-5,6-dihydrouracil <=> 7,8-Didemethyl-8-hydroxy-5-deazariboflavin. 5-Amino-5-(4-hydroxybenzyl)-6-(D-ribitylimino)-5,6-dihydrouracil + S-Adenosyl-L-methionine <=> 7,8-Didemethyl-8-hydroxy-5-deazariboflavin + Ammonia + L-Methionine + 5'-Deoxyadenosine (R12162, EC 4.3.1.32). Catalysed by FO synthase: cofH.
3) New starting compound: (2S)-2-Phospholactate <=> (2S)-Lactyl-2-diphospho-5'-guanosine. (2S)-2-Phospholactate + GTP <=> (2S)-Lactyl-2-diphospho-5'-guanosine + Diphosphate (R09397, EC 2.7.7.68). Catalysed by 2-phospho-L-lactate/phosphoenolpyruvate guanylyltransferase: cofC (FIL70_11575), cofC (FIL70_15535).
4) (2S)-Lactyl-2-diphospho-5'-guanosine + 7,8-Didemethyl-8-hydroxy-5-deazariboflavin <=> Coenzyme F420-0. 7,8-Didemethyl-8-hydroxy-5-deazariboflavin + (2S)-Lactyl-2-diphospho-5'-guanosine <=> Coenzyme F420-0 + GMP (R09398, EC 2.7.8.28). Catalysed by LPPG:FO 2-phospho-L-lactate transferase: FIL70_15530.
5) Coenzyme F420-0 <=> Coenzyme F420-1. Coenzyme F420-0 + GTP + L-Glutamate <=> Coenzyme F420-1 + GDP + Orthophosphate (R09399, EC 6.3.2.31). Catalysed by coenzyme F420-0:L-glutamate ligase / coenzyme F420-1:gamma-L-glutamate ligase: cofE (FIL70_15525).
6) Coenzyme F420-1 <=> Coenzyme F420. Coenzyme F420-1 + GTP + L-Glutamate <=> Coenzyme F420 + GDP + Orthophosphate (R09400, EC 6.3.2.34). Catalysed by coenzyme F420-0:L-glutamate ligase / coenzyme F420-1:gamma-L-glutamate ligase: cofE.

Adenine ribonucleotide degradation, AMP => Urate (module M00958, partly present):
1) AMP <=> IMP. Reaction R00181.
2) IMP <=> Inosine. IMP + H2O <=> Inosine + Orthophosphate (R01126, EC 3.1.3.5). Catalysed by 5'/3'-nucleotidase: surE (FIL70_10070).
3) From the substrate of step 1: AMP <=> Adenosine. AMP + H2O <=> Adenosine + Orthophosphate (R00183, EC 3.1.3.5). Catalysed by 5'/3'-nucleotidase: surE.
4) Adenosine <=> Inosine. Adenosine + H2O <=> Inosine + Ammonia (R01560, EC 3.5.4.4). Catalysed by purine-nucleoside/S-methyl-5'-thioadenosine phosphorylase / adenosine deaminase: pgeF (FIL70_15995).
5) Inosine <=> Hypoxanthine. Inosine + Orthophosphate <=> Hypoxanthine + alpha-D-Ribose 1-phosphate (R01863, EC 2.4.2.1). Catalysed by purine-nucleoside/S-methyl-5'-thioadenosine phosphorylase / adenosine deaminase: pgeF.
6) Hypoxanthine <=> Xanthine. Hypoxanthine + NAD+ + H2O <=> Xanthine + NADH + H+ (R01768, EC 1.17.1.4). Catalysed by xanthine dehydrogenase YagT iron-sulfur-binding subunit: paoA (FIL70_14365).
7) Xanthine <=> Urate. Xanthine + NAD+ + H2O <=> Urate + NADH + H+ (R02103, EC 1.17.1.4). Catalysed by xanthine dehydrogenase YagT iron-sulfur-binding subunit: paoA.

UDP-MurNAc biosynthesis, Fru-6P => UDP-MurNAc (module M00995, partly present):
1) D-Fructose 6-phosphate <=> D-Glucosamine 6-phosphate. L-Glutamine + D-Fructose 6-phosphate <=> L-Glutamate + D-Glucosamine 6-phosphate (R00768, EC 2.6.1.16). Catalysed by glutamine---fructose-6-phosphate transaminase (isomerizing): glmS (FIL70_01430).
2) D-Glucosamine 6-phosphate <=> alpha-D-Glucosamine 1-phosphate. Reaction R02060.
3) alpha-D-Glucosamine 1-phosphate <=> N-Acetyl-alpha-D-glucosamine 1-phosphate. Acetyl-CoA + alpha-D-Glucosamine 1-phosphate <=> CoA + N-Acetyl-alpha-D-glucosamine 1-phosphate (R05332, EC 2.3.1.157). Catalysed by bifunctional UDP-N-acetylglucosamine pyrophosphorylase / glucosamine-1-phosphate N-acetyltransferase: glmU (FIL70_01420).
4) N-Acetyl-alpha-D-glucosamine 1-phosphate <=> UDP-N-acetyl-alpha-D-glucosamine. UTP + N-Acetyl-alpha-D-glucosamine 1-phosphate <=> Diphosphate + UDP-N-acetyl-alpha-D-glucosamine (R00416, EC 2.7.7.23). Catalysed by bifunctional UDP-N-acetylglucosamine pyrophosphorylase / glucosamine-1-phosphate N-acetyltransferase: glmU.
5) UDP-N-acetyl-alpha-D-glucosamine <=> UDP-N-acetyl-3-(1-carboxyvinyl)-D-glucosamine. Phosphoenolpyruvate + UDP-N-acetyl-alpha-D-glucosamine <=> UDP-N-acetyl-3-(1-carboxyvinyl)-D-glucosamine + Orthophosphate (R00660, EC 2.5.1.7). Catalysed by UDP-N-acetylglucosamine 1-carboxyvinyltransferase: murA (FIL70_18550).
6) UDP-N-acetyl-3-(1-carboxyvinyl)-D-glucosamine <=> UDP-N-acetylmuramate. UDP-N-acetylmuramate + NAD+ <=> UDP-N-acetyl-3-(1-carboxyvinyl)-D-glucosamine + NADH + H+ (R03191, EC 1.3.1.98). Catalysed by UDP-N-acetylmuramate dehydrogenase: murB (FIL70_12425). Alternatively: UDP-N-acetylmuramate + NADP+ <=> UDP-N-acetyl-3-(1-carboxyvinyl)-D-glucosamine + NADPH + H+ (R03192, EC 1.3.1.98). Catalysed by UDP-N-acetylmuramate dehydrogenase: murB.

Pyridoxal phosphate biosynthesis, erythrose-4P => pyridoxal-P (module M00124, partly present):
1) D-Erythrose 4-phosphate <=> 4-Phospho-D-erythronate. Reaction R01825.
2) 4-Phospho-D-erythronate <=> 2-Oxo-3-hydroxy-4-phosphobutanoate. Reaction R04210.
3) 2-Oxo-3-hydroxy-4-phosphobutanoate <=> O-Phospho-4-hydroxy-L-threonine. O-Phospho-4-hydroxy-L-threonine + 2-Oxoglutarate <=> 2-Oxo-3-hydroxy-4-phosphobutanoate + L-Glutamate (R05085, EC 2.6.1.52). Catalysed by phosphoserine aminotransferase: FIL70_16600.
4) O-Phospho-4-hydroxy-L-threonine <=> 2-Amino-3-oxo-4-phosphonooxybutyrate. O-Phospho-4-hydroxy-L-threonine + NAD+ <=> 2-Amino-3-oxo-4-phosphonooxybutyrate + NADH + H+ (R05681, EC 1.1.1.262). Catalysed by 4-hydroxythreonine-4-phosphate dehydrogenase: pdxA (FIL70_00925).
5) 2-Amino-3-oxo-4-phosphonooxybutyrate <=> 3-Amino-2-oxopropyl phosphate. 2-Amino-3-oxo-4-phosphonooxybutyrate <=> 3-Amino-2-oxopropyl phosphate + CO2 (R07406, EC 1.1.1.262). Catalysed by 4-hydroxythreonine-4-phosphate dehydrogenase: pdxA.
6) 3-Amino-2-oxopropyl phosphate <=> Pyridoxine phosphate. 3-Amino-2-oxopropyl phosphate + 1-Deoxy-D-xylulose 5-phosphate <=> Pyridoxine phosphate + Orthophosphate + 2 H2O (R05838, EC 2.6.99.2). Catalysed by pyridoxine 5-phosphate synthase: FIL70_17895.
7) Pyridoxine phosphate <=> Pyridoxal phosphate. Pyridoxine phosphate + Oxygen <=> Hydrogen peroxide + Pyridoxal phosphate (R00278, EC 1.4.3.5). Catalysed by pyridoxamine 5'-phosphate oxidase: pdxH (FIL70_16635).
